AGORA2 Lachnoclostridium nov ERR1203968, a genome-scale metabolic model of Lachnoclostridium nov ERR1203968: subsystems with one or two reactions
Reactions are grouped by the subsystem they have in other AGORA2 strains.

Tryptophan metabolism
1. Acetyl Coenzyme A C-Acetyltransferase, EC 2.3.1.9
   2 Acetyl-CoA <-> Acetoacetyl-CoA + CoA  (cytoplasm)
   Genes: ERR1203968.contigs.RAST.CDS.3198 or ERR1203968.contigs.RAST.CDS.3198

Respiration
1. ATP synthase (four protons for one ATP), EC 3.6.3.14
   ADP [cytoplasm] + 4 H+ [extracellular] + phosphate [cytoplasm] -> ATP [cytoplasm] + H2O [cytoplasm] + 3 H+ [cytoplasm]
   Genes: unknown gene and ERR1203968.contigs.RAST.CDS.3112 and ERR1203968.contigs.RAST.CDS.3114 and ERR1203968.contigs.RAST.CDS.3115 and unknown gene and ERR1203968.contigs.RAST.CDS.3111 and unknown genes and ERR1203968.contigs.RAST.CDS.3113
2. cytochrome oxidase bd (ubiquinol-8: 2 protons), EC 1.10.3.14
   2 H+ [cytoplasm] + 0.5 O2 [cytoplasm] + Ubiquinol-8 [cytoplasm] -> H2O [cytoplasm] + 2 H+ [extracellular] + Ubiquinone-8 [cytoplasm]
   Genes: unknown genes and ERR1203968.contigs.RAST.CDS.2060 and unknown gene

Biotin metabolism
1. biotin-carboxyl-carrier-protein:carbon-dioxide ligase (ADP-forming)
   Holocarboxylase (biotin covalent bound to Lys residue of apoC) + ATP + Bicarbonate -> ADP + Carboxybiotin-carboxyl-carrier protein + H+ + phosphate  (cytoplasm)
   Genes: ERR1203968.contigs.RAST.CDS.1814 and ERR1203968.contigs.RAST.CDS.851 and unknown gene and ERR1203968.contigs.RAST.CDS.1812
2. Biotin synthase, EC 2.8.1.6
   S-Adenosyl-L-methionine + Dethiobiotin + Sulfur -> Biotin + 5-Deoxyadenosine + H+ + L-methionine  (cytoplasm)
   Genes: ERR1203968.contigs.RAST.CDS.3123

Nucleotide sugar metabolism
1. Glucose-1-Phosphate Thymidylyltransferase, EC 2.7.7.24
   dTTP + D-Glucose 1-phosphate + H+ -> dTDP-glucose(2-) + Diphosphate  (cytoplasm)
   Genes: ERR1203968.contigs.RAST.CDS.3134
2. DTDPglucose 4, 6-Dehydratase, EC 4.2.1.46
   dTDP-glucose(2-) -> dTDP-4-dehydro-6-deoxy-alpha-D-glucose(2-) + H2O  (cytoplasm)
   Genes: ERR1203968.contigs.RAST.CDS.2159 or ERR1203968.contigs.RAST.CDS.3135

tRNA Charging
1. Glutamyl-tRNA synthetase, EC 6.1.1.17
   ATP + L-glutamate + tRNA (Glu) -> AMP + L-Glutamyl-tRNA(Glu) + Diphosphate  (cytoplasm)
   Genes: ERR1203968.contigs.RAST.CDS.3233

Miscellaneous
1. Carboxylic Acid Dissociation, EC 4.2.1.1
   CO2 + H2O <-> H+ + Bicarbonate  (cytoplasm)

Inositol phosphate metabolism
1. inositol 2 dehydrogenase, EC 1.1.1.18
   myo-inositol + NAD+ -> 2-Inosose + H+ + NADH  (cytoplasm)
   Genes: ERR1203968.contigs.RAST.CDS.1292

Oxidative phosphorylation
1. Inorganic Diphosphatase, EC 3.6.1.1
   H2O + Diphosphate -> H+ + 2 phosphate  (cytoplasm)
   Genes: ERR1203968.contigs.RAST.CDS.1189

Selenoamino acid metabolism
1. Selenophosphate Synthase, EC 2.7.9.3
   ATP + H2O + Selenide -> AMP + phosphate + Selenophosphate  (cytoplasm)
   Genes: ERR1203968.contigs.RAST.CDS.2420

Lipopolysaccharide biosynthesis
1. dTDP-4-dehydrorhamnose reductase, reversible, EC 1.1.1.133
   dTDP-4-dehydro-6-deoxy-L-mannose(2-) + H+ + NADPH <-> dTDP-L-rhamnose + NADP+  (cytoplasm)
   Genes: ERR1203968.contigs.RAST.CDS.3136
2. UDP-3-O-(3-hydroxymyristoyl)glucosamine acyltransferase, EC 2.3.1.191
   (R)-3-Hydroxytetradecanoyl-[acyl-carrier protein] + UDP-3-O-(3-hydroxytetradecanoyl)-D-glucosamine -> acyl carrier protein + H+ + UDP-2,3-bis(3-hydroxytetradecanoyl)glucosamine  (cytoplasm)
   Genes: ERR1203968.contigs.RAST.CDS.1291

ROS detoxification
1. hydrogen peroxide reductase (thioredoxin), EC 1.11.1.7
   Hydrogen peroxide + Reduced thioredoxin -> 2 H2O + Oxidized thioredoxin  (cytoplasm)
   Genes: ERR1203968.contigs.RAST.CDS.1689 or ERR1203968.contigs.RAST.CDS.3399 or ERR1203968.contigs.RAST.CDS.39

Sulfur metabolism
1. Thioredoxin reductase (EC 1.8.1.9)
   H+ + NADPH + Oxidized thioredoxin <-> NADP+ + Reduced thioredoxin  (cytoplasm)
   Genes: ERR1203968.contigs.RAST.CDS.1688 or ERR1203968.contigs.RAST.CDS.499 or ERR1203968.contigs.RAST.CDS.3174